One subsystem of E. coli iJR904 (bioasp/meneco-pp), a genome-scale metabolic model of an organism or community that the file does not name: 13 reactions.
The model file names no subsystems; reactions are grouped by the subsystem or pathway that their identifiers have in BiGG, VMH, KEGG or MetaCyc, so a group may be only a fragment of its pathway.

reaction | equation | compartment | EC | gene rule | PMID
Endotoxin Synthesis (lauroyl transferase) | Dodecanoyl-ACP (n-C12:0ACP) + KDO(2)-lipid IV(A) -> ACP + KDO(2)-lipid IV(A) with laurate | cytosol | 2.3.1.241 | - | -
Endotoxin Synthesis (myristoyl transferase) | KDO(2)-lipid IV(A) with laurate + Myristoyl-ACP (n-C14:0ACP) -> KDO(2)-lipid (A) + ACP | cytosol | 2.3.1.243 | - | -
Endotoxin Synthesis (palmitoleoyl ACP) | Cis-hexadec-9-enoyl-[acyl-carrier protein] (n-C16:1) + KDO(2)-lipid IV(A) -> ACP + KDO(2)-lipid IV(A) with palmitoleoyl | cytosol | - | - | -
D-glycero-D-manno-heptose 1,7-bisphosphate phosphatase | D-Glycero-D-manno-heptose 1,7-bisphosphate + H2O -> D-Glycero-D-manno-heptose 1-phosphate + Phosphate | cytosol | - | - | -
3-deoxy -D-manno-octulosonic -acid 8-phosphate synthase | D-Arabinose 5-phosphate + H2O + Phosphoenolpyruvate -> 3-Deoxy-D-manno-octulosonate 8-phosphate + Phosphate | cytosol | 2.5.1.55 | - | -
3-deoxy-manno-octulosonate-8-phosphatase | H2O + 3-Deoxy-D-manno-octulosonate 8-phosphate -> Phosphate + 3-Deoxy-D-manno-2-octulosonate | cytosol | 3.1.3.45 | - | -
3-deoxy-manno-octulosonate cytidylyltransferase | CTP C9H12N3O14P3 + 3-Deoxy-D-manno-2-octulosonate -> CMP-3-deoxy-D-manno-octulosonate + Diphosphate | cytosol | 2.7.7.38 | - | -
3-deoxy-D-manno-octulosonic acid transferase | CMP-3-deoxy-D-manno-octulosonate + 2,3,2'3'-Tetrakis(beta-hydroxymyristoyl)-D-glucosaminyl-1,6-beta-D-glucosamine 1,4'-bisphosphate -> H+ + KDO-lipid IV(A) + CMP C9H12N3O8P | cytosol | 2.4.99.12 | - | -
UDP-3-O-acetylglucosamine deacetylase | H2O + UDP-3-O-(3-hydroxytetradecanoyl)-N-acetylglucosamine -> Acetate + UDP-3-O-(3-hydroxytetradecanoyl)-D-glucosamine | cytosol | 3.5.1.108 | - | -
UDP-3-O-(3-hydroxymyristoyl)glucosamine acyltransferase | (R)-3-Hydroxytetradecanoyl-[acyl-carrier protein] + UDP-3-O-(3-hydroxytetradecanoyl)-D-glucosamine -> H+ + UDP-2,3-bis(3-hydroxytetradecanoyl)glucosamine + ACP | cytosol | 2.3.1.191 | - | -
Lipid A disaccaride synthase | 2,3-Bis(3-hydroxytetradecanoyl)-beta-D-glucosaminyl 1-phosphate + UDP-2,3-bis(3-hydroxytetradecanoyl)glucosamine -> H+ + Lipid A Disaccharide + UDP C9H11N2O12P2 | cytosol | 2.4.1.182 | - | -
Tetraacyldisaccharide 4'kinase | ATP C10H12N5O13P3 + Lipid A Disaccharide -> ADP C10H12N5O10P2 + 2,3,2'3'-Tetrakis(beta-hydroxymyristoyl)-D-glucosaminyl-1,6-beta-D-glucosamine 1,4'-bisphosphate + H+ | cytosol | 2.7.1.130 | - | -
UDP-sugar hydrolase | H2O + UDP-2,3-bis(3-hydroxytetradecanoyl)glucosamine -> 2,3-Bis(3-hydroxytetradecanoyl)-beta-D-glucosaminyl 1-phosphate + 2 H+ + UMP C9H11N2O9P | cytosol | 3.6.1.54 | - | -

Subsystem: Lipopolysaccharide Biosynthesis / Recycling